Pathway: Ribosome - Lactiplantibacillus plantarum ST-III
KEGG pathway lps03010
Organism: Lactiplantibacillus plantarum ST-III (Prokaryotes > Bacteria > Bacilli > Lactiplantibacillus)
Genes are placed on KEGG's reference pathway by orthology. The organism may not use every step.
Class: Genetic Information Processing > Translation

## Genes
LPST_Cr0001: 16S ribosomal RNA [K01977]
LPST_Cr0004: 16S ribosomal RNA [K01977]
LPST_Cr0009: 16S ribosomal RNA [K01977]
LPST_Cr0012: 16S ribosomal RNA [K01977]
LPST_Cr0015: 16S ribosomal RNA [K01977]
LPST_Cr0002: 23S ribosomal RNA [K01980]
LPST_Cr0005: 23S ribosomal RNA [K01980]
LPST_Cr0008: 23S ribosomal RNA [K01980]
LPST_Cr0011: 23S ribosomal RNA [K01980]
LPST_Cr0014: 23S ribosomal RNA [K01980]
LPST_Cr0003: 5S ribosomal RNA [K01985]
LPST_Cr0006: 5S ribosomal RNA [K01985]
LPST_Cr0007: 5S ribosomal RNA [K01985]
LPST_Cr0010: 5S ribosomal RNA [K01985]
LPST_Cr0013: 5S ribosomal RNA [K01985]
rpsA (LPST_C1510): 30S ribosomal protein S1 [K02945]
rpsB (LPST_C1645): 30S ribosomal protein S2 [K02967]
rpsC (LPST_C0831): 30S ribosomal protein S3 [K02982]
rpsD (LPST_C1931): 30S ribosomal protein S4 [K02986]
rpsE (LPST_C0842): 30S ribosomal protein S5 [K02988]
rpsF (LPST_C0007): 30S ribosomal protein S6 [K02990]
rpsG (LPST_C0822): 30S ribosomal protein S7 [K02992]
rpsH (LPST_C0839): 30S ribosomal protein S8 [K02994]
rpsI (LPST_C0864): 30S ribosomal protein S9 [K02996]
LPST_C0824: 30S ribosomal protein S10 [K02946]
rpsK (LPST_C0849): 30S ribosomal protein S11 [K02948]
rpsL (LPST_C0821): 30S ribosomal protein S12 [K02950]
rpsM (LPST_C0848): 30S ribosomal protein S13 [K02952]
rpsN (LPST_C0838): ribosomal protein S14 [K02954]
rpsN2 (LPST_C1831): ribosomal protein S14-2 [K02954]
rpsO (LPST_C1755): ribosomal protein S15 [K02956]
rpsP (LPST_C1300): 30S ribosomal protein S16 [K02959]
rpsQ (LPST_C0834): 30S ribosomal protein S17 [K02961]
rpsR (LPST_C0009): 30S ribosomal protein S18 [K02963]
rpsS (LPST_C0829): 30S ribosomal protein S19 [K02965]
rpsT (LPST_C1756): 30S ribosomal protein S20 [K02968]
rpsU (LPST_C1589): ribosomal protein S21 [K02970]
rplA (LPST_C0519): 50S ribosomal protein L1 [K02863]
rplB (LPST_C0828): 50S ribosomal protein L2 [K02886]
rplC (LPST_C0825): 50S ribosomal protein L3 [K02906]
rplD (LPST_C0826): 50S ribosomal protein L4 [K02926]
rplE (LPST_C0837): 50S ribosomal protein L5 [K02931]
rplF (LPST_C0840): 50S ribosomal protein L6 [K02933]
rplI (LPST_C0011): 50S ribosomal protein L9 [K02939]
rplJ (LPST_C0520): 50S ribosomal protein L10 [K02864]
rplK (LPST_C0518): 50S ribosomal protein L11 [K02867]
rplL (LPST_C0521): ribosomal protein L12/L7 [K02935]
rplM (LPST_C0863): 50S ribosomal protein L13 [K02871]
rplN (LPST_C0835): ribosomal protein L14 [K02874]
rplO (LPST_C0844): ribosomal protein L15 [K02876]
rplP (LPST_C0832): 50S ribosomal protein L16 [K02878]
rplQ (LPST_C0851): ribosomal protein L17 [K02879]
rplR (LPST_C0841): ribosomal protein L18 [K02881]
rplS (LPST_C1304): 50S ribosomal protein L19 [K02884]
rplT (LPST_C1197): 50S ribosomal protein L20 [K02887]
rplU (LPST_C1258): ribosomal protein L21 [K02888]
rplV (LPST_C0830): 50S ribosomal protein L22 [K02890]
rplW (LPST_C0827): 50S ribosomal protein L23 [K02892]
rplX (LPST_C0836): ribosomal protein L24 [K02895]
rpmA (LPST_C1260): 50S ribosomal protein L27 [K02899]
rpmB (LPST_C1289): ribosomal protein L28 [K02902]
rpmC (LPST_C0833): 50S ribosomal protein L29 [K02904]
rpmD (LPST_C0843): 50S ribosomal protein L30 [K02907]
rpmE (LPST_C0416): ribosomal protein L31 [K02909]
rpmF (LPST_C1213): 50S ribosomal protein L32 [K02911]
rpmG (LPST_C0514): 50S ribosomal protein L33 [K02913]
LPST_C3014: hypothetical protein [K02914]
rpmI (LPST_C1196): ribosomal protein L35 [K02916]
